# Arginine and proline metabolism - Chlamydia trachomatis L1/1322/p2
KEGG pathway ctrp00330
Organism: Chlamydia trachomatis L1/1322/p2 (Prokaryotes > Bacteria > Chlamydiota > Chlamydia)
Projected from a reference pathway through KEGG orthologs, so not all of it need apply to this organism.
Class: Metabolism > Amino acid metabolism

## Reactions
L-Arginine => Agmatine. L-Arginine <=> Agmatine + CO2 (R00566, EC 4.1.1.19). Catalysed by arginine decarboxylase: L11322_00387.
L-erythro-4-Hydroxyglutamate => (4R)-4-Hydroxy-2-oxoglutarate. L-erythro-4-Hydroxyglutamate + 2-Oxoglutarate <=> (4R)-4-Hydroxy-2-oxoglutarate + L-Glutamate (R05052, EC 2.6.1.1). Catalysed by aspartate aminotransferase: L11322_00670.
